Murein Biosynthesis in an organism or community that the file does not name
Subsystem of model (cdalldorf/coralme), a genome-scale metabolic model of an organism or community that the file does not name. It holds 12 reactions and 9 genes.
The model file names no subsystems; reactions are grouped by the subsystem or pathway that their identifiers have in BiGG, VMH, KEGG or MetaCyc, so a group may be only a fragment of its pathway.

- H2O + Two linked disacharide pentapeptide and tripeptide murein units (uncrosslinked, middle of chain) -> D-Alanine + Two linked disacharide tetrapeptide and tripeptide murein units (uncrosslinked, middle of chain) in the periplasm. Murein D,D-carboxypeptidase (murein5p3p) (periplasm) (EC 3.4.16.4, 3.4.21.-), encoded by G_PA14_12100 [I9X27_04785] or G_PA14_24690 [I9X27_09770].
- 2 Undecaprenyl-diphospho-N-acetylmuramoyl-(N-acetylglucosamine)-L-ala-D-glu-meso-2,6-diaminopimeloyl-D-ala-D-ala [cytosol] -> 2 H+ [cytosol] + Two linked disacharide pentapeptide murein units (uncrosslinked, middle of chain) [periplasm] + 2 Undecaprenyl diphosphate [cytosol]. Murein polymerizing transglycosylase (EC 2.4.1.-, 2.4.1.129), encoded by (G_PA14_62200 [I9X27_25295] and G_PA14_57360 [I9X27_23745] and G_PA14_60390 [I9X27_24525]) or (G_PA14_66670 [I9X27_27065] and G_PA14_57360 [I9X27_23745] and G_PA14_60390 [I9X27_24525]) or (G_PA14_04950 [I9X27_01930] and G_PA14_57360 [I9X27_23745] and G_PA14_60390 [I9X27_24525]).
- Two linked disacharide pentapeptide murein units (uncrosslinked, middle of chain) -> D-Alanine + Two disacharide linked murein units, pentapeptide crosslinked tetrapeptide (A2pm->D-ala) (middle of chain) in the periplasm. Murein crosslinking transpeptidase 1A:(A2pm->D-ala) (periplasm) (EC 2.4.1.-, 2.4.1.129), encoded by G_PA14_12060 [I9X27_04765] or G_PA14_57425 [I9X27_23770] or G_PA14_62200 [I9X27_25295] or G_PA14_66670 [I9X27_27065].
- H2O + Two disacharide linked murein units, pentapeptide crosslinked tetrapeptide (A2pm->D-ala) (middle of chain) -> D-Alanine + Two disacharide linked murein units, tetrapeptide corsslinked tetrapeptide (A2pm->D-ala) (middle of chain) in the periplasm. Murein D,D-carboxypeptidase (murein5px4p) (periplasm) (EC 3.4.16.4, 3.4.21.-), encoded by G_PA14_12100 [I9X27_04785] or G_PA14_24690 [I9X27_09770].
- H2O + Two disacharide linked murein units, pentapeptide crosslinked tetrapeptide (A2pm->D-ala) (middle of chain) -> D-Alanyl-D-alanine + Two disacharide linked murein units, tripeptide crosslinked tetrapeptide (A2pm->D-ala) (middle of chain) in the periplasm. Murein L,D-carboxypeptidase (murein5px4p) (periplasm) (EC 3.4.17.13), no gene assigned.
- Two linked disacharide pentapeptide murein units (uncrosslinked, middle of chain) -> D-Alanyl-D-alanine + Two disacharide linked murein units, pentapeptide corsslinked tripeptide (A2pm->A2pm) (middle of chain) in the periplasm. Murein crosslinking transpeptidase 1B:(A2pm->A2pm) (periplasm) (EC 2.4.1.-, 2.4.1.129), encoded by G_PA14_62200 [I9X27_25295] or G_PA14_66670 [I9X27_27065].
- H2O + Two disacharide linked murein units, pentapeptide corsslinked tripeptide (A2pm->A2pm) (middle of chain) -> D-Alanyl-D-alanine + Two disacharide linked murein units, tripeptide crosslinked tripeptide (A2pm->A2pm) (middle of chain) in the periplasm. Murein L,D-carboxypeptidase (murein5px3p) (periplasm) (EC 3.4.17.13), no gene assigned.
- H2O + Two linked disacharide pentapeptide murein units (uncrosslinked, middle of chain) -> D-Alanine + Two linked disacharide pentapeptide and tetrapeptide murein units (uncrosslinked, middle of chain) in the periplasm. Murein D,D-carboxypeptidase (murein5p5p) (periplasm) (EC 3.4.16.4, 3.4.21.-), encoded by G_PA14_12100 [I9X27_04785] or G_PA14_24690 [I9X27_09770].
- H2O + Two linked disacharide pentapeptide and tetrapeptide murein units (uncrosslinked, middle of chain) -> D-Alanine + Two linked disacharide tetrapeptide murein units (uncrosslinked, middle of chain) in the periplasm. Murein D,D-carboxypeptidase (murein5p4p) (periplasm) (EC 3.4.16.4, 3.4.21.-), encoded by G_PA14_12100 [I9X27_04785] or G_PA14_24690 [I9X27_09770].
- Two linked disacharide pentapeptide murein units (uncrosslinked, middle of chain) [periplasm] + Undecaprenyl-diphospho-N-acetylmuramoyl-(N-acetylglucosamine)-L-ala-D-glu-meso-2,6-diaminopimeloyl-D-ala-D-ala [cytosol] -> H+ [cytosol] + Three linked disacharide pentapeptide murein units (uncrosslinked, middle of chain) [periplasm] + Undecaprenyl diphosphate [cytosol]. Murein polymerizing transglycosylase 2 (three linked units) (EC 2.4.1.-, 2.4.1.129), encoded by (G_PA14_62200 [I9X27_25295] and G_PA14_57360 [I9X27_23745] and G_PA14_60390 [I9X27_24525]) or (G_PA14_66670 [I9X27_27065] and G_PA14_57360 [I9X27_23745] and G_PA14_60390 [I9X27_24525]) or (G_PA14_04950 [I9X27_01930] and G_PA14_57360 [I9X27_23745] and G_PA14_60390 [I9X27_24525]).
- Three linked disacharide pentapeptide murein units (uncrosslinked, middle of chain) -> 2 D-Alanine + Three disacharide linked murein units (pentapeptide crosslinked tetrapeptide (A2pm->D-ala) tetrapeptide corsslinked tetrapeptide (A2pm->D-ala)) (middle of chain) in the periplasm. Murein crosslinking transpeptidase 1A:(A2pm->D-ala) (periplasm) (EC 2.4.1.-, 2.4.1.129), encoded by G_PA14_57425 [I9X27_23770] or G_PA14_66670 [I9X27_27065] or G_PA14_62200 [I9X27_25295].
- H2O + Three disacharide linked murein units (pentapeptide crosslinked tetrapeptide (A2pm->D-ala) tetrapeptide corsslinked tetrapeptide (A2pm->D-ala)) (middle of chain) -> D-Alanine + Three disacharide linked murein units (tetrapeptide crosslinked tetrapeptide (A2pm->D-ala) & tetrapeptide corsslinked tetrapeptide (A2pm->D-ala)) (middle of chain) in the periplasm. Murein D,D-carboxypeptidase (murein5px4px4p) (periplasm) (EC 3.4.16.4, 3.4.21.-), encoded by G_PA14_12100 [I9X27_04785] or G_PA14_24690 [I9X27_09770].